Exchange and demand reactions in Burkholderia gladioli
Subsystem of Burkholderia.gladioli_22_model (LanCong07/maize), a genome-scale metabolic model of Burkholderia gladioli. It holds 3 reactions.

Boundary reactions, extracellular space, both ways: Acetoacetate; L-Fucose; Propanoyl phosphate.